Pathway: Peroxisome - Acidovorax sp. 1608163
KEGG pathway acio04146
Organism: Acidovorax sp. 1608163 (Prokaryotes > Bacteria > Betaproteobacteria > Acidovorax)
Genes are placed on KEGG's reference pathway by orthology. The organism may not use every step.
Only part of this genome's gene assignments is listed here.
Class: Cellular Processes > Transport and catabolism

Genes
* EAG14_09490: NADP-dependent isocitrate dehydrogenase [K00031; EC 1.1.1.42]
* EAG14_21135: NADP-dependent isocitrate dehydrogenase [K00031; EC 1.1.1.42]
* EAG14_07880: malonyl-CoA decarboxylase [K01578; EC 4.1.1.9]
* EAG14_05560: hydroxymethylglutaryl-CoA lyase [K01640; EC 4.1.3.4]
* EAG14_06475: hydroxymethylglutaryl-CoA lyase [K01640; EC 4.1.3.4]
* EAG14_19520: hydroxymethylglutaryl-CoA lyase [K01640; EC 4.1.3.4]
* EAG14_10795: CoA transferase [K01796; EC 5.1.99.4]
* EAG14_01370: long-chain-fatty-acid--CoA ligase [K01897; EC 6.2.1.3]
* EAG14_10040: long-chain fatty acid--CoA ligase [K01897; EC 6.2.1.3]
* EAG14_18890: long-chain fatty acid--CoA ligase [K01897; EC 6.2.1.3]
* EAG14_19375: long-chain fatty acid--CoA ligase [K01897; EC 6.2.1.3]
* EAG14_11145: superoxide dismutase [K04564; EC 1.15.1.1]
* EAG14_13615: superoxide dismutase [K04564; EC 1.15.1.1]
* EAG14_09870: superoxide dismutase family protein [K04565; EC 1.15.1.1]
